Fatty acid biosynthesis in Gardnerella vaginalis
Subsystem of 2702.493 (emmamglass/bacterialvaginosis_interactions), a genome-scale metabolic model of Gardnerella vaginalis. It holds 34 reactions and 5 genes.
The model file names no subsystems; reactions are grouped by the subsystem or pathway that their identifiers have in BiGG, VMH, KEGG or MetaCyc, so a group may be only a fragment of its pathway.
Identifiers like gvh:HMPREF9231_0834 are KEGG genes, often of other species, which seem to stand in for this genome's matching genes.

reaction | equation | compartment | EC | gene rule | PMID
rxn37337_c: Acyl-Coenzyme A Ligase | CoA + Palmitate + ATP → Palmitoyl-CoA + PPi + AMP + H+ | cytosol | 6.2.1.3 | gvh:HMPREF9231_0834 or gvg:HMPREF0421_20805 or gvh:HMPREF9231_0620 | -
rxn05458_c: [Acyl-Carrier-Protein] Acetyltransferase | CoA + H+ + hexadecanoyl-acp ⇌ Palmitoyl-CoA + ACP | cytosol | - | - | -
rxn31276_c: 3-oxoacyl-[acyl-carrier-protein] synthase | Myristoyl-ACP + Malonyl-acyl-carrierprotein- ⇌ 3-oxohexadecanoyl-acp + CO2 + ACP | cytosol | 2.3.1.179, 2.3.1.180, 2.3.1.41 | gvg:HMPREF0421_21228 | -
rxn31257_c: (3R)-3-Hydroxypalmitoyl-[acyl-carrier-protein]:NADP+ oxidoreductase | R-3-hydroxypalmitoyl-acyl-carrierprotein- + NADP + 2 H+ ⇌ NADPH + 3-oxohexadecanoyl-acp | cytosol | 1.1.1.100, 2.3.1.85, 2.3.1.86 | gvg:HMPREF0421_21228 | -
rxn37965_c: Acetoacetyl-[Acyl-Carrier Protein] Synthase | Acetyl-ACP + Malonyl-acyl-carrierprotein- ⇌ Acetoacetyl-ACP + CO2 + ACP | cytosol | 2.3.1.179, 2.3.1.180, 2.3.1.41 | gvg:HMPREF0421_21228 | -
rxn31254_c: (3R)-3-Hydroxybutanoyl-[acyl-carrier protein]:NADP+ oxidoreductase | (R)-3-Hydroxybutanoyl-[acyl-carrier protein] + NADP ⇌ NADPH + Acetoacetyl-ACP | cytosol | 1.1.1.100, 2.3.1.85, 2.3.1.86 | gvg:HMPREF0421_21228 | -
rxn30096_c: 3-Oxoacyl-[Acyl-Carrier-Protein] Synthase Homolog | hexadecanoyl-acp + H+ + Malonyl-acyl-carrierprotein- ⇌ 3-Oxostearoyl-[acp] + CO2 + ACP | cytosol | 2.3.1.-, 2.3.1.179, 2.3.1.41 | gvg:HMPREF0421_21228 | -
rxn38490_c: Beta-Ketoacyl-Acp Synthetase | Dodecanoyl-ACP + Malonyl-acyl-carrierprotein- ⇌ CO2 + 3-oxotetradecanoyl-acp + ACP | cytosol | 2.3.1.179, 2.3.1.180, 2.3.1.41 | gvg:HMPREF0421_21228 | -
rxn38492_c: 3-Oxo-Meristoyl-[Acyl-Carrier Protein] Reductase | HMA + NADP ⇌ 3-oxotetradecanoyl-acp + NADPH | cytosol | 1.1.1.100, 2.3.1.85, 2.3.1.86 | gvg:HMPREF0421_21228 | -
rxn38487_c: 3-oxo-dodecanoyl-[acyl-carrier protein] synthase | Decanoyl-ACP + Malonyl-acyl-carrierprotein- ⇌ CO2 + 3-oxododecanoyl-acp + ACP | cytosol | 2.3.1.179, 2.3.1.180, 2.3.1.41 | gvg:HMPREF0421_21228 | -
rxn38489_c: 3-Oxo-Dodecanoyl-[Acyl-Carrier Protein] Reductase | D-3-Hydroxydodecanoyl-[acp] + NADP ⇌ 3-oxododecanoyl-acp + NADPH | cytosol | 1.1.1.100, 2.3.1.85, 2.3.1.86 | gvg:HMPREF0421_21228 | -
rxn30156_c: FabD | Malonyl-CoA + H+ + ACP ⇌ CoA + Malonyl-acyl-carrierprotein- | cytosol | 2.3.1.39, 2.3.1.85, 2.3.1.86 | gvg:HMPREF0421_21228 | -
rxn38486_c: 3-oxo-decanoyl-[acyl-carrier protein] synthase | Octanoyl-ACP + Malonyl-acyl-carrierprotein- ⇌ 3-oxodecanoyl-acp + CO2 + ACP | cytosol | 2.3.1.179, 2.3.1.180, 2.3.1.41 | gvg:HMPREF0421_21228 | -
rxn31255_c: (3R)-3-Hydroxydecanoyl-[acyl-carrier-protein]:NADP+ oxidoreductase | (R)-3-Hydroxydecanoyl-[acyl-carrier protein] + NADP ⇌ NADPH + H+ + 3-oxodecanoyl-acp | cytosol | 1.1.1.100, 2.3.1.85, 2.3.1.86 | gvg:HMPREF0421_21228 | -
rxn31225_c: 3-oxoacyl-[acyl-carrier-protein] synthase III, beta-ketoacyl-ACP synthase III / 3-ketoacyl-acyl carrier protein synthase III (KAS III) | Acetyl-CoA + ACP ⇌ CoA + Acetyl-ACP | cytosol | 2.3.1.179, 2.3.1.180, 2.3.1.38 | gvg:HMPREF0421_21228 | -
rxn38482_c: 3-oxo-hexanoyl-[acyl-carrier protein] synthase | Butyryl-ACP + Malonyl-acyl-carrierprotein- ⇌ 3-Oxohexanoyl-[acp] + CO2 + ACP | cytosol | 2.3.1.179, 2.3.1.180, 2.3.1.41 | gvg:HMPREF0421_21228 | -
rxn38484_c: 3-Hydroxyhexanoyl-[Acyl-Carrier Protein] Reductase | NADP + D-3-Hydroxyhexanoyl-[acp] ⇌ NADPH + 3-Oxohexanoyl-[acp] | cytosol | 1.1.1.100, 2.3.1.85, 2.3.1.86 | gvg:HMPREF0421_21228 | -
rxn38485_c: 3-oxo-octanoyl-[acyl-carrier protein] synthase | H+ + Hexanoyl-ACP + Malonyl-acyl-carrierprotein- ⇌ CO2 + 3-oxooctanoyl-acp + ACP | cytosol | 2.3.1.179, 2.3.1.180, 2.3.1.41 | gvg:HMPREF0421_21228 | -
rxn31256_c: (3R)-3-Hydroxyoctanoyl-[acyl-carrier-protein]:NADP+ oxidoreductase | (R)-3-Hydroxyoctanoyl-[acyl-carrier protein] + NADP ⇌ 3-oxooctanoyl-acp + NADPH + H+ | cytosol | 1.1.1.100, 2.3.1.85, 2.3.1.86 | gvg:HMPREF0421_21228 | -
rxn25749_c: Trans Dodec-2-Enoyl-[Acp] Reductase | Dodecanoyl-ACP + NAD ⇌ (2E)-Dodecenoyl-[acp] + NADH + 2 H+ | cytosol | 1.3.1.9, 2.3.1.86 | gvg:HMPREF0421_21228 | -
rxn31325_c: Fatty-Acid Synthase | D-3-Hydroxydodecanoyl-[acp] ⇌ H2O + (2E)-Dodecenoyl-[acp] | cytosol | 2.3.1.85, 2.3.1.86, 4.2.1.58 | gvg:HMPREF0421_21228 | -
rxn31272_c: 2enoyl-acp reductase (c10:0) | Decanoyl-ACP + NAD ⇌ (2E)-Decenoyl-[acp] + NADH + 2 H+ | cytosol | 1.3.1.9, 2.3.1.86 | gvg:HMPREF0421_21228 | -
rxn31324_c: Fatty-Acid Synthase | (R)-3-Hydroxydecanoyl-[acyl-carrier protein] ⇌ H2O + H+ + (2E)-Decenoyl-[acp] | cytosol | 2.3.1.85, 2.3.1.86, 4.2.1.58 | gvg:HMPREF0421_21228 | -
rxn31323_c: Fatty-Acid Synthase | (R)-3-Hydroxyoctanoyl-[acyl-carrier protein] ⇌ (2E)-Octenoyl-[acp] + H2O | cytosol | 2.3.1.85, 2.3.1.86, 4.2.1.58 | gvg:HMPREF0421_21228 | -
rxn25746_c: Trans Oct-2-Enoyl-[Acp] Reductase | Octanoyl-ACP + NAD ⇌ NADH + H+ + (2E)-Octenoyl-[acp] | cytosol | 1.3.1.9, 2.3.1.86 | gvg:HMPREF0421_21228 | -
rxn31326_c: Fatty-Acid Synthase | HMA ⇌ (2E)-Tetradecenoyl-[acp] + H2O | cytosol | 2.3.1.85, 2.3.1.86, 4.2.1.59 | gvg:HMPREF0421_21228 | -
rxn31275_c: C-acyltransferase(decarboxylating, oxoacyl- and enoyl-reducing) | NAD + Myristoyl-ACP ⇌ NADH + 2 H+ + (2E)-Tetradecenoyl-[acp] | cytosol | 1.3.1.9, 2.3.1.86 | gvg:HMPREF0421_21228 | -
rxn31277_c: 2enoyl-acp reductase (c16:0) | NAD + hexadecanoyl-acp ⇌ (2E)-Hexadecenoyl-[acp] + NADH + H+ | cytosol | 1.3.1.9, 2.3.1.86 | gvg:HMPREF0421_21228 | -
rxn31327_c: Fatty-Acid Synthase | 2 H+ + R-3-hydroxypalmitoyl-acyl-carrierprotein- ⇌ H2O + (2E)-Hexadecenoyl-[acp] | cytosol | 2.3.1.85, 2.3.1.86, 4.2.1.61 | gvg:HMPREF0421_21228 | -
rxn25745_c: Trans Hex-2-Enoyl-[Acp]-Reductase | Hexanoyl-ACP + NAD ⇌ (2E)-Hexenoyl-[acp] + NADH + H+ | cytosol | 1.3.1.9, 2.3.1.86 | gvg:HMPREF0421_21228 | -
rxn31322_c: Fatty-Acid Synthase | D-3-Hydroxyhexanoyl-[acp] ⇌ H2O + (2E)-Hexenoyl-[acp] | cytosol | 2.3.1.85, 2.3.1.86, 4.2.1.58 | gvg:HMPREF0421_21228 | -
rxn31253_c: 2enoyl-acp reductase (c4:0) | Butyryl-ACP + NAD ⇌ But-2-enoyl-[acyl-carrier protein] + NADH + 2 H+ | cytosol | 1.3.1.9, 2.3.1.86 | gvg:HMPREF0421_21228 | -
rxn31321_c: Crotonoyl-[Acyl-Carrier-Protein] Hydratase | (R)-3-Hydroxybutanoyl-[acyl-carrier protein] ⇌ H2O + But-2-enoyl-[acyl-carrier protein] | cytosol | 4.2.1.58 | gvg:HMPREF0421_21228 | -
rxn38011_c: ACCOACr | ATP + Acetyl-CoA + H2CO3 → ADP + Phosphate + H+ + Malonyl-CoA | cytosol | 6.4.1.2 | gvg:HMPREF0421_21230 | -